A KEGG organism pathway
Organism: Mycoplasmoides gallisepticum VA94_7994-1-7P (Prokaryotes > Bacteria > Mycoplasmatota > Mycoplasmoides)
Projected from a reference pathway through KEGG orthologs, so not all of it need apply to this organism.

[Reaction sequence 1]
1) Acetyl-CoA <=> Acetyl phosphate. Acetyl-CoA + Orthophosphate <=> CoA + Acetyl phosphate (R00230, EC 2.3.1.8). Catalysed by phosphate acetyltransferase: pta (HFMG94VAA_4867).
2) Acetyl phosphate <=> Acetate. ATP + Acetate <=> ADP + Acetyl phosphate (R00315, EC 2.7.2.1). Catalysed by acetate kinase: ackA (HFMG94VAA_3706).

This pathway is Taurine and hypotaurine metabolism - Mycoplasmoides gallisepticum VA94_7994-1-7P.
KEGG pathway mgv00430
Class: Metabolism > Metabolism of other amino acids

[Modules complete in this genome]
  Phosphate acetyltransferase-acetate kinase pathway, acetyl-CoA => acetate (M00579)
